Anaplerotic Reactions in an organism or community that the file does not name
Subsystem of SRR9220524.asm1 (Gibbons-Lab/2021_microbiome_course_data), a genome-scale metabolic model of an organism or community that the file does not name. It holds 4 reactions and 3 genes.
The model file names no subsystems; reactions are grouped by the subsystem or pathway that their identifiers have in BiGG, VMH, KEGG or MetaCyc, so a group may be only a fragment of its pathway.

- L-Malate + NAD+ → CO2 + NADH + Pyruvate in the cytosol. Malic enzyme (NAD) (EC 1.1.1.38, 1.1.1.39), encoded by k141_7_116.
- L-Malate + NADP+ → CO2 + NADPH + Pyruvate in the cytosol. Malic enzyme (NADP) (EC 1.1.1.40), encoded by k141_59_6 or k141_7_116.
- H2O + Diphosphate → H+ + 2 Phosphate in the cytosol. Inorganic diphosphatase (EC 3.6.1.1), encoded by k141_24_64.
- H2O + Inorganic triphosphate → H+ + Phosphate + Diphosphate in the cytosol. Inorganic triphosphatase (EC 3.6.1.25), encoded by k141_24_64.

Genes: k141_7_116, k141_59_6, k141_24_64